2702.331 (emmamglass/Gardnerella_Pangenome): Valine, leucine and isoleucine degradation
Organism: Gardnerella vaginalis
4 reactions and 3 genes.
The model file names no subsystems; reactions are grouped by the subsystem or pathway that their identifiers have in BiGG, VMH, KEGG or MetaCyc, so a group may be only a fragment of its pathway.
The model names genes by KEGG entries, such as gvg:HMPREF0421_21230. These are probably homologs, not this organism's own genes.

1. Propionyl-Coa Carboxylase, EC 6.4.1.3
   Propionyl-CoA + ATP + H2CO3 → D-methylmalonyl-CoA + ADP + Phosphate + H+  (cytosol)
   Genes: gvg:HMPREF0421_21230 or gvh:HMPREF9231_0304

2. Valine Transaminase, EC 2.6.1.42, 2.6.1.6
   2-Oxoglutarate + L-Valine ⇌ L-Glutamate + 3-Methyl-2-oxobutanoate  (cytosol)
   Genes: gvg:HMPREF0421_20722

3. Isoleucine Transaminase, EC 2.6.1.42
   2-Oxoglutarate + L-Isoleucine ⇌ 3MOP + L-Glutamate  (cytosol)
   Genes: gvg:HMPREF0421_20722

4. BRANCHED-CHAINAMINOTRANSFERLEU-RXN, EC 2.6.1.42, 2.6.1.6, 2.6.1.67
   L-Leucine + 2-Oxoglutarate ⇌ 4MOP + L-Glutamate  (cytosol)
   Genes: gvg:HMPREF0421_20722

Genes: gvg:HMPREF0421_21230, gvh:HMPREF9231_0304, gvg:HMPREF0421_20722